L-aspartate degradation II in an organism or community that the file does not name
Subsystem of agita_genomic (mishakula-group/Dechloromonas_agitata_GSM), a genome-scale metabolic model of an organism or community that the file does not name. It holds 8 reactions and 2 genes.

1. (S)-malate:NAD+ oxidoreductase, EC 1.1.1.37
   NAD-c0 + L-Malate-c0 ⇌ H+-c0 + NADH-c0 + Oxaloacetate-c0  (cytosol)
   Genes: NZ_KI912532_1_2234819_2233836
   KEGG R00342; MetaNetX MNXR101439

2. L-Aspartate:2-oxoglutarate aminotransferase, EC 2.6.1.1, 2.6.1.57, 2.6.1.27
   2-Oxoglutarate-c0 + L-Aspartate-c0 ⇌ L-Glutamate-c0 + Oxaloacetate-c0  (cytosol)
   Genes: NZ_KI912532_1_2686672_2685488
   KEGG R00355; MetaNetX MNXR96079

3. L-Phenylalanine:2-oxoglutarate aminotransferase, EC 2.6.1.57
   2-Oxoglutarate-c0 + L-Phenylalanine-c0 ⇌ L-Glutamate-c0 + Phenylpyruvate-c0  (cytosol)
   Genes: NZ_KI912532_1_2686672_2685488
   MetaNetX MNXR102631

4. L-tyrosine:2-oxoglutarate aminotransferase, EC 2.6.1.57
   2-Oxoglutarate-c0 + L-Tyrosine-c0 ⇌ L-Glutamate-c0 + p-hydroxyphenylpyruvate-c0  (cytosol)
   Genes: NZ_KI912532_1_2686672_2685488
   KEGG R00734; MetaNetX MNXR105000

5. L-Cysteine:2-oxoglutarate aminotransferase, EC 2.6.1.1, 2.6.1.57, 2.6.1.27
   2-Oxoglutarate-c0 + L-Cysteine-c0 ⇌ L-Glutamate-c0 + Mercaptopyruvate-c0  (cytosol)
   Genes: NZ_KI912532_1_2686672_2685488
   KEGG R00895, R00896; MetaNetX MNXR96990

6. L-cysteate:2-oxoglutarate aminotransferase, EC 2.6.1.1, 2.6.1.57, 2.6.1.27
   2-Oxoglutarate-c0 + L-Cysteate-c0 ⇌ L-Glutamate-c0 + 3-Sulfopyruvate-c0  (cytosol)
   Genes: NZ_KI912532_1_2686672_2685488
   KEGG R02433; MetaNetX MNXR95161

7. 3-Sulfino-L-alanine:2-oxoglutarate aminotransferase, EC 2.6.1.1, 2.6.1.57, 2.6.1.27
   2-Oxoglutarate-c0 + 3-Sulfinoalanine-c0 ⇌ L-Glutamate-c0 + 3-Sulfinopyruvate  (cytosol)
   Genes: NZ_KI912532_1_2686672_2685488
   KEGG R02619; MetaNetX MNXR107620

8. L-erythro-4-Hydroxyglutamate:2-oxoglutarate aminotransferase, EC 2.6.1.1, 2.6.1.57, 2.6.1.27
   2-Oxoglutarate-c0 + L-erythro-4-Hydroxyglutamate-c0 ⇌ L-Glutamate-c0 + (2R)-2-hydroxy-4-oxopentanedioate  (cytosol)
   Genes: NZ_KI912532_1_2686672_2685488